Nitrotoluene degradation in Bifidobacterium catenulatum (metagenomic species pangenome msp_0910)
Subsystem of Gut microbiome atlas model msp_0910, a genome-scale metabolic model of Bifidobacterium catenulatum (metagenomic species pangenome msp_0910). It holds 3 reactions.
The model file names no subsystems; reactions are grouped by the subsystem or pathway that their identifiers have in BiGG, VMH, KEGG or MetaCyc, so a group may be only a fragment of its pathway.

reaction | equation | compartment | EC | gene rule | PMID
rxn07804 | 2 NADPH + 2 H+ + Trinitrotoluene -> H2O + 2 NADP + 4-Hydroxylamino-2,6-dinitrotoluene | cytosol | 1.-.-.- | - | -
rxn07807 | 2 NADH + 2 H+ + Trinitrotoluene -> H2O + 2 NAD + 4-Hydroxylamino-2,6-dinitrotoluene | cytosol | 1.-.-.- | - | -
rxn07832 | 2 NADH + 2 H+ + Trinitrotoluene <-> H2O + 2 NAD + 2-Hydroxylamino-4,6-dinitrotoluene | cytosol | 1.-.-.- | - | -